Metabolic pathways - Streptomyces collinus (part 7 of 9)
KEGG pathway sci01100
Organism: Streptomyces collinus (Prokaryotes > Bacteria > Actinomycetota > Streptomyces)
Genes are placed on KEGG's reference pathway by orthology. The organism may not use every step.
Only part of this genome's gene assignments is listed here.

## Further reactions
- Itaconate <=> Itaconyl-CoA. ATP + Itaconate + CoA <=> ADP + Orthophosphate + Itaconyl-CoA (R02404, EC 6.2.1.5). Catalysed by succinyl-CoA synthetase alpha subunit: B446_22580; succinyl-CoA synthetase beta subunit: sucC.
- Itaconate <=> Itaconyl-CoA. Succinyl-CoA + Itaconate <=> Succinate + Itaconyl-CoA (R02407, EC 2.8.3.-). Catalysed by itaconate CoA-transferase: B446_08910.
- 2-Deoxy-5-keto-D-gluconic acid 6-phosphate <=> 2-Deoxy-5-keto-D-gluconic acid. 2-Deoxy-5-keto-D-gluconic acid + ATP <=> 2-Deoxy-5-keto-D-gluconic acid 6-phosphate + ADP (R05661, EC 2.7.1.92). Catalysed by 5-dehydro-2-deoxygluconokinase: B446_14455.
- D-Fructose 6-phosphate <=> D-Fructose 1,6-bisphosphate. Diphosphate + D-Fructose 6-phosphate <=> Orthophosphate + D-Fructose 1,6-bisphosphate (R00764, EC 2.7.1.90). Catalysed by ATP-dependent phosphofructokinase / diphosphate-dependent phosphofructokinase: B446_06350, B446_11115, B446_25430.
- D-Ribulose 5-phosphate <=> D-Ribitol 5-phosphate. D-Ribitol 5-phosphate + NADP+ <=> D-Ribulose 5-phosphate + NADPH + H+ (R01525, EC 1.1.1.405). Catalysed by ribitol-5-phosphate 2-dehydrogenase (NADP+) / D-ribitol-5-phosphate cytidylyltransferase: B446_13640.
- GTP <=> Guanosine 3'-diphosphate 5'-triphosphate. ATP + GTP <=> AMP + Guanosine 3'-diphosphate 5'-triphosphate (R00429, EC 2.7.6.5). Catalysed by GTP diphosphokinase / guanosine-3',5'-bis(diphosphate) 3'-diphosphatase: B446_07800, B446_27115.
- Guanosine 3'-diphosphate 5'-triphosphate <=> Guanosine 3',5'-bis(diphosphate). Guanosine 3'-diphosphate 5'-triphosphate + H2O <=> Guanosine 3',5'-bis(diphosphate) + Orthophosphate (R03409, EC 3.6.1.11, 3.6.1.40). Catalysed by exopolyphosphatase / guanosine-5'-triphosphate,3'-diphosphate pyrophosphatase: B446_16055, B446_20915.
- Guanosine 3',5'-bis(diphosphate) <=> GDP. Guanosine 3',5'-bis(diphosphate) + H2O <=> GDP + Diphosphate (R00336, EC 3.1.7.2). Catalysed by GTP diphosphokinase / guanosine-3',5'-bis(diphosphate) 3'-diphosphatase: B446_07800, B446_27115.
- GDP <=> GTP. GTP + Pyruvate <=> GDP + Phosphoenolpyruvate (R00430, EC 2.7.1.40). Catalysed by pyruvate kinase: B446_10500, B446_25410.
- GTP <=> 3',5'-Cyclic GMP. GTP <=> 3',5'-Cyclic GMP + Diphosphate (R00434, EC 4.6.1.1). Catalysed by adenylate cyclase: B446_23120.
- Guanine <=> GMP. GMP + Diphosphate <=> Guanine + 5-Phospho-alpha-D-ribose 1-diphosphate (R01229, EC 2.4.2.8). Catalysed by hypoxanthine phosphoribosyltransferase: B446_20690.
- Xanthine <=> Xanthosine 5'-phosphate. Xanthosine 5'-phosphate + Diphosphate <=> Xanthine + 5-Phospho-alpha-D-ribose 1-diphosphate (R02142, EC 2.4.2.8). Catalysed by hypoxanthine phosphoribosyltransferase: B446_20690.
- Xanthosine 5'-phosphate <=> Xanthosine. Xanthosine 5'-phosphate + H2O <=> Xanthosine + Orthophosphate (R02719, EC 3.1.3.5). Catalysed by 5'-nucleotidase: B446_18040; 5'-nucleotidase: B446_14945.
- Xanthosine <=> Xanthine. Xanthosine + Orthophosphate <=> Xanthine + alpha-D-Ribose 1-phosphate (R02297, EC 2.4.2.1). Catalysed by purine-nucleoside phosphorylase: B446_23065.
- dGTP <=> dGMP. dGTP + H2O <=> dGMP + Diphosphate (R01855, EC 3.6.1.-). Catalysed by XTP/dITP diphosphohydrolase: B446_15105.
- dGTP <=> Deoxyguanosine. dGTP + H2O <=> Deoxyguanosine + Triphosphate (R01856, EC 3.1.5.1). Catalysed by dGTPase: B446_12725.
- Deoxyguanosine <=> dGMP. dGMP + H2O <=> Deoxyguanosine + Orthophosphate (R01968, EC 3.1.3.5). Catalysed by 5'-nucleotidase: B446_18040; 5'-nucleotidase: B446_14945.
- Deoxyguanosine <=> Guanine. Deoxyguanosine + Orthophosphate <=> Guanine + 2-Deoxy-D-ribose 1-phosphate (R01969, EC 2.4.2.1). Catalysed by purine-nucleoside phosphorylase: B446_23065.
- Tetrahydrofolate <=> 10-Formyltetrahydrofolate. 10-Formyltetrahydrofolate + H2O <=> Formate + Tetrahydrofolate (R00944, EC 3.5.1.10). Catalysed by formyltetrahydrofolate deformylase: purU (B446_17105).
- Folinic acid <=> 5,10-Methenyltetrahydrofolate. ATP + Folinic acid + H+ <=> ADP + Orthophosphate + 5,10-Methenyltetrahydrofolate (R02301, EC 6.3.3.2). Catalysed by 5-formyltetrahydrofolate cyclo-ligase: B446_16505.
- Tetrahydrofolate <=> 10-Formyltetrahydrofolate. L-Methionyl-tRNA + 10-Formyltetrahydrofolate <=> Tetrahydrofolate + N-Formylmethionyl-tRNA (R03940, EC 2.1.2.9). Catalysed by methionyl-tRNA formyltransferase: fmt (B446_07610).
- Tetrahydrofolate <=> 5,10-Methenyltetrahydrofolate. 5'-Phosphoribosylglycinamide + 5,10-Methenyltetrahydrofolate + H2O <=> 5'-Phosphoribosyl-N-formylglycinamide + Tetrahydrofolate (R04326, EC 2.1.2.2). Catalysed by phosphoribosylglycinamide formyltransferase 1: purN.
- Thiosulfate <=> Sulfite. Thiosulfate + Cyanide ion <=> Sulfite + Thiocyanate (R01931, EC 2.8.1.1). Catalysed by thiosulfate/3-mercaptopyruvate sulfurtransferase: B446_17985, B446_27390.
- Adenylyl sulfate <=> P1,P4-Bis(5'-adenosyl)tetraphosphate. Adenylyl sulfate + ATP <=> Sulfate + P1,P4-Bis(5'-adenosyl)tetraphosphate (R01618, EC 2.7.7.53). Catalysed by ATP adenylyltransferase: B446_07890.
- AMP <=> Adenosine. ATP + Adenosine <=> ADP + AMP (R00185, EC 2.7.1.20). Catalysed by adenosine kinase: B446_11295.
- Adenosine <=> Adenine. Adenosine + Orthophosphate <=> Adenine + alpha-D-Ribose 1-phosphate (R01561, EC 2.4.2.1). Catalysed by purine-nucleoside phosphorylase: B446_23065; purine-nucleoside/S-methyl-5'-thioadenosine phosphorylase / adenosine deaminase: B446_10915.
- AMP <=> Adenine. AMP + Diphosphate <=> Adenine + 5-Phospho-alpha-D-ribose 1-diphosphate (R00190, EC 2.4.2.7). Catalysed by adenine phosphoribosyltransferase: B446_07810.
- P1,P4-Bis(5'-adenosyl)tetraphosphate <=> ADP. ADP + ATP <=> Orthophosphate + P1,P4-Bis(5'-adenosyl)tetraphosphate (R00126, EC 2.7.7.53). Catalysed by ATP adenylyltransferase: B446_07890.
- ATP <=> 3',5'-Cyclic AMP. ATP <=> 3',5'-Cyclic AMP + Diphosphate (R00089, EC 4.6.1.1). Catalysed by adenylate cyclase: B446_23120.
- dATP <=> dADP. dATP + Pyruvate <=> dADP + Phosphoenolpyruvate (R01138, EC 2.7.1.40). Catalysed by pyruvate kinase: B446_10500, B446_25410.
- dADP <=> dAMP. ATP + dAMP <=> ADP + dADP (R01547, EC 2.7.4.3). Catalysed by adenylate kinase: adk.
- dAMP <=> Deoxyadenosine. dAMP + H2O <=> Deoxyadenosine + Orthophosphate (R02088, EC 3.1.3.5). Catalysed by 5'-nucleotidase: B446_18040; 5'-nucleotidase: B446_14945.
- Deoxyadenosine <=> Deoxyinosine. Deoxyadenosine + H2O <=> Deoxyinosine + Ammonia (R02556, EC 3.5.4.4). Catalysed by adenosine deaminase: B446_04510, B446_21940, B446_22990.
- Deoxyadenosine <=> Adenine. Deoxyadenosine + Orthophosphate <=> Adenine + 2-Deoxy-D-ribose 1-phosphate (R02557, EC 2.4.2.1). Catalysed by purine-nucleoside phosphorylase: B446_23065.
- Dimethyl sulfone <=> Methanesulfonic acid. Dimethyl sulfone + 2 Reduced FMN + 2 Oxygen <=> Methanesulfonic acid + Formaldehyde + 2 FMN + 2 H2O (R10203, EC 1.14.14.35). Catalysed by dimethylsulfone monooxygenase: B446_31705.
- Methanesulfonic acid <=> Sulfite. Methanesulfonic acid + Reduced FMN + Oxygen <=> FMN + Sulfite + H2O + Formaldehyde (R10206, EC 1.14.14.34, 1.14.14.5). Catalysed by FMN reductase: B446_13455, B446_21160, B446_31610, B446_31710; alkanesulfonate monooxygenase: B446_31720.
- L-Methionine <=> Methanethiol. L-Methionine + H2O <=> Methanethiol + Ammonia + 2-Oxobutanoate (R00654, EC 4.4.1.11). Catalysed by methionine-gamma-lyase: B446_06660.
- Cob(I)yrinate a,c diamide <=> Adenosyl cobyrinate a,c diamide. Cob(I)yrinate a,c diamide + ATP <=> Adenosyl cobyrinate a,c diamide + Triphosphate (R05220, EC 2.5.1.17). Catalysed by cob(I)alamin adenosyltransferase: B446_25235; cob(I)alamin adenosyltransferase: B446_09620.
- 1-(5'-Phosphoribosyl)-5-amino-4-imidazolecarboxamide <=> 5-Amino-4-imidazolecarboxyamide. 1-(5'-Phosphoribosyl)-5-amino-4-imidazolecarboxamide + Diphosphate <=> 5-Amino-4-imidazolecarboxyamide + 5-Phospho-alpha-D-ribose 1-diphosphate (R04378, EC 2.4.2.7). Catalysed by adenine phosphoribosyltransferase: B446_07810.
- Hypoxanthine <=> Adenine. Adenine + H2O <=> Hypoxanthine + Ammonia (R01244, EC 3.5.4.2). Catalysed by adenine deaminase: B446_13155.
- Hypoxanthine <=> Deoxyinosine. Deoxyinosine + Orthophosphate <=> Hypoxanthine + 2-Deoxy-D-ribose 1-phosphate (R02748, EC 2.4.2.1). Catalysed by purine-nucleoside phosphorylase: B446_23065.
- IMP <=> Hypoxanthine. IMP + Diphosphate <=> Hypoxanthine + 5-Phospho-alpha-D-ribose 1-diphosphate (R01132, EC 2.4.2.8). Catalysed by hypoxanthine phosphoribosyltransferase: B446_20690.
- IMP <=> GMP. IMP + Ammonia + NADP+ <=> GMP + NADPH + H+ (R01134, EC 1.7.1.7). Catalysed by GMP reductase: B446_07580.
- Dimethylallyl diphosphate <=> tRNA containing 6-isopentenyladenosine. Dimethylallyl diphosphate + tRNA adenine <=> Diphosphate + tRNA containing 6-isopentenyladenosine (R01122, EC 2.5.1.75). Catalysed by tRNA dimethylallyltransferase: miaA (B446_27100).
- 3-Methyl-2-oxobutanoic acid <=> L-Valine. L-Valine + Pyruvate <=> 3-Methyl-2-oxobutanoic acid + L-Alanine (R01215, EC 2.6.1.66). Catalysed by alanine-synthesizing transaminase: B446_23330, B446_29210.
- 3-Methyl-2-oxobutanoic acid <=> L-Valine. L-Valine + H2O + NAD+ <=> 3-Methyl-2-oxobutanoic acid + Ammonia + NADH + H+ (R01434, EC 1.4.1.23). Catalysed by valine dehydrogenase (NAD+): B446_18335.
- 3-Methyl-2-oxobutanoic acid <=> [Dihydrolipoyllysine-residue (2-methylpropanoyl)transferase] S-(2-methylpropanoyl)dihydrolipoyllysine. 3-Methyl-2-oxobutanoic acid + Enzyme N6-(lipoyl)lysine <=> [Dihydrolipoyllysine-residue (2-methylpropanoyl)transferase] S-(2-methylpropanoyl)dihydrolipoyllysine + CO2 (R01701, EC 1.2.4.4). Catalysed by 2-oxoisovalerate dehydrogenase E1 component subunit alpha: B446_19405, B446_19465; 2-oxoisovalerate dehydrogenase E1 component subunit beta: B446_19410, B446_19470.
- 2-Oxobutanoate <=> 2-(alpha-Hydroxypropyl)thiamine diphosphate. 2-Oxobutanoate + Thiamin diphosphate <=> 2-(alpha-Hydroxypropyl)thiamine diphosphate + CO2 (R10996, EC 1.2.4.4). Catalysed by 2-oxoisovalerate dehydrogenase E1 component subunit alpha: B446_19405, B446_19465; 2-oxoisovalerate dehydrogenase E1 component subunit beta: B446_19410, B446_19470.
- 2-(alpha-Hydroxypropyl)thiamine diphosphate <=> Enzyme N6-(S-propyldihydrolipoyl)lysine. 2-(alpha-Hydroxypropyl)thiamine diphosphate + Enzyme N6-(lipoyl)lysine <=> Enzyme N6-(S-propyldihydrolipoyl)lysine + Thiamin diphosphate (R10997, EC 1.2.4.4). Catalysed by 2-oxoisovalerate dehydrogenase E1 component subunit alpha: B446_19405, B446_19465; 2-oxoisovalerate dehydrogenase E1 component subunit beta: B446_19410, B446_19470.
- (S)-3-Methyl-2-oxopentanoic acid <=> [Dihydrolipoyllysine-residue (2-methylpropanoyl)transferase] S-(2-methylbutanoyl)dihydrolipoyllysine. (S)-3-Methyl-2-oxopentanoic acid + Enzyme N6-(lipoyl)lysine <=> [Dihydrolipoyllysine-residue (2-methylpropanoyl)transferase] S-(2-methylbutanoyl)dihydrolipoyllysine + CO2 (R04225, EC 1.2.4.4). Catalysed by 2-oxoisovalerate dehydrogenase E1 component subunit alpha: B446_19405, B446_19465; 2-oxoisovalerate dehydrogenase E1 component subunit beta: B446_19410, B446_19470.
- (S)-2-Methylbutanoyl-CoA <=> [Dihydrolipoyllysine-residue (2-methylpropanoyl)transferase] S-(2-methylbutanoyl)dihydrolipoyllysine. (S)-2-Methylbutanoyl-CoA + Enzyme N6-(dihydrolipoyl)lysine <=> CoA + [Dihydrolipoyllysine-residue (2-methylpropanoyl)transferase] S-(2-methylbutanoyl)dihydrolipoyllysine (R03174, EC 2.3.1.168). Catalysed by 2-oxoisovalerate dehydrogenase E2 component (dihydrolipoyl transacylase): B446_19415, B446_19475.
- alpha-D-Glucose <=> D-Fructose (R00878, EC 5.3.1.5). Catalysed by xylose isomerase: B446_05960.
- D-Fructose <=> D-Fructose 6-phosphate. ATP + D-Fructose <=> ADP + D-Fructose 6-phosphate (R00760, EC 2.7.1.4). Catalysed by fructokinase: B446_10180.
- D-Fructose 1-phosphate <=> Glycerone phosphate. D-Fructose 1-phosphate <=> Glycerone phosphate + D-Glyceraldehyde (R02568, EC 4.1.2.13). Catalysed by fructose-bisphosphate aldolase, class II: B446_05445, B446_20015.
- D-Fructose 1-phosphate <=> D-Fructose 1,6-bisphosphate. ATP + D-Fructose 1-phosphate <=> ADP + D-Fructose 1,6-bisphosphate (R13203, EC 2.7.1.56). Catalysed by 1-phosphofructokinase: B446_16580.
- D-Fructose <=> D-Fructose 1-phosphate. Protein N(pi)-phospho-L-histidine + D-Fructose <=> Protein histidine + D-Fructose 1-phosphate (R03232, EC 2.7.1.202). Catalysed by fructose PTS system EIIBC or EIIC component: B446_16575.
- alpha-D-Glucose <=> beta-D-Glucose (R01602, EC 5.1.3.3). Catalysed by aldose 1-epimerase: B446_12490, B446_12575, B446_20005.
- beta-D-Glucose <=> beta-D-Glucose 6-phosphate. ATP + beta-D-Glucose <=> ADP + beta-D-Glucose 6-phosphate (R01600, EC 2.7.1.2). Catalysed by glucokinase: B446_05540, B446_11150, B446_17525, B446_29355.
- beta-D-Glucose <=> beta-D-Glucose 6-phosphate. Polyphosphate + beta-D-Glucose <=> Polyphosphate + beta-D-Glucose 6-phosphate (R02187, EC 2.7.1.63). Catalysed by polyphosphate glucokinase: B446_23660.
- alpha-D-Glucose 6-phosphate <=> alpha-D-Glucose. Protein N(pi)-phospho-L-histidine + D-Glucose <=> Protein histidine + alpha-D-Glucose 6-phosphate (R02738, EC 2.7.1.199). Catalysed by sugar PTS system EIIA component: B446_07160.
- CTP <=> CMP. CTP + H2O <=> CMP + Diphosphate (R00515, EC 3.6.1.-). Catalysed by nucleoside triphosphate pyrophosphatase: B446_23095.
- CMP <=> Cytidine. CMP + H2O <=> Cytidine + Orthophosphate (R00511, EC 3.1.3.5). Catalysed by 5'-nucleotidase: B446_18040; 5'-nucleotidase: B446_14945.
- Cytidine <=> Uridine. Cytidine + H2O <=> Uridine + Ammonia (R01878, EC 3.5.4.5). Catalysed by cytidine deaminase: B446_22940.
- Uracil <=> Cytosine. Cytosine + H2O <=> Uracil + Ammonia (R00974, EC 3.5.4.1). Catalysed by cytosine/creatinine deaminase: B446_21900; cytosine/creatinine deaminase: B446_21330.
- Uracil <=> Pseudouridine 5'-phosphate. Uracil + D-Ribose 5-phosphate <=> Pseudouridine 5'-phosphate + H2O (R01055, EC 4.2.1.70). Catalysed by pseudouridylate synthase: B446_10270.
- CMP <=> Cytidine. ATP + Cytidine <=> ADP + CMP (R00513, EC 2.7.1.48). Catalysed by uridine kinase: B446_01810, B446_33480.
- CMP <=> Cytidine. UTP + Cytidine <=> UDP + CMP (R00516). Catalysed by uridine kinase: B446_01810, B446_33480.
- CMP <=> Cytidine. GTP + Cytidine <=> GDP + CMP (R00517, EC 2.7.1.48). Catalysed by uridine kinase: B446_01810, B446_33480.
- CMP <=> Cytidine. dATP + Cytidine <=> dADP + CMP (R01548). Catalysed by uridine kinase: B446_01810, B446_33480.
- CMP <=> Cytidine. dGTP + Cytidine <=> dGDP + CMP (R02091). Catalysed by uridine kinase: B446_01810, B446_33480.
- CMP <=> Cytidine. dCTP + Cytidine <=> dCDP + CMP (R02371). Catalysed by uridine kinase: B446_01810, B446_33480.
- CMP <=> Cytidine. dUTP + Cytidine <=> dUDP + CMP (R02372). Catalysed by uridine kinase: B446_01810, B446_33480.
- CDP <=> CMP. ATP + CMP <=> ADP + CDP (R00512, EC 2.7.4.25). Catalysed by CMP/dCMP kinase: cmk (B446_09125).
- dCTP <=> dUTP. dCTP + H2O <=> dUTP + Ammonia (R02325, EC 3.5.4.13). Catalysed by dCTP deaminase: dcd (B446_19885).
- dUDP <=> dUMP. ATP + dUMP <=> ADP + dUDP (R02098, EC 2.7.4.9). Catalysed by dTMP kinase: B446_20530, B446_27575.
- D-Proline <=> 1-Pyrroline-2-carboxylate. D-Proline + Oxygen <=> 1-Pyrroline-2-carboxylate + Hydrogen peroxide (R02894, EC 1.4.3.3). Catalysed by D-amino-acid oxidase: B446_30745.
- Cadaverine <=> 5-Aminopentanal. Cadaverine + H2O + Oxygen <=> 5-Aminopentanal + Ammonia + Hydrogen peroxide (R06740, EC 1.4.3.21). Catalysed by primary-amine oxidase: B446_28565.
- L-Serine <=> Dehydroalanine. L-Serine <=> Dehydroalanine + H2O (R00590, EC 4.3.1.17). Catalysed by L-serine dehydratase: B446_25630.
- L-Serine <=> L-Cysteine. L-Serine + Hydrogen sulfide <=> L-Cysteine + H2O (R00891, EC 4.2.1.22). Catalysed by cystathionine beta-synthase: B446_16000.
- L-Serine <=> 5,10-Methylenetetrahydromethanopterin. L-Serine + 5,6,7,8-Tetrahydromethanopterin <=> 5,10-Methylenetetrahydromethanopterin + Glycine + H2O (R09099, EC 2.1.2.1). Catalysed by glycine hydroxymethyltransferase: B446_22710, B446_25145, glyA.
- D-Glycerate <=> 2-Hydroxy-3-oxopropanoate. D-Glycerate + NAD+ <=> 2-Hydroxy-3-oxopropanoate + NADH + H+ (R01745, EC 1.1.1.60). Catalysed by 2-hydroxy-3-oxopropionate reductase: B446_29145.
- D-Glycerate <=> 2-Hydroxy-3-oxopropanoate. D-Glycerate + NADP+ <=> 2-Hydroxy-3-oxopropanoate + NADPH + H+ (R01747, EC 1.1.1.60). Catalysed by 2-hydroxy-3-oxopropionate reductase: B446_29145.
- Chitin <=> N-Acetyl-D-glucosamine. Chitin + H2O <=> N-Acetyl-D-glucosamine + Chitin (R01206, EC 3.2.1.14). Catalysed by chitinase: B446_07395, B446_25210.
- Chitosan <=> D-Glucosaminide. Chitosan + H2O <=> D-Glucosaminide + Chitosan (R02833, EC 3.2.1.132). Catalysed by chitosanase: B446_03745.
- Chitin <=> Chitobiose. Chitin + H2O <=> Chitobiose + Chitin (R02334, EC 3.2.1.14). Catalysed by chitinase: B446_07395, B446_25210.
- Chitobiose <=> N-Acetyl-D-glucosamine. Chitobiose + H2O <=> 2 N-Acetyl-D-glucosamine (R00022, EC 3.2.1.52). Catalysed by beta-N-acetylhexosaminidase: B446_14570, B446_28065; hexosaminidase: B446_14695, B446_15365, B446_22800.
- Uroporphyrinogen I <=> Coproporphyrinogen I. Uroporphyrinogen I <=> Coproporphyrinogen I + 4 CO2 (R04972, EC 4.1.1.37). Catalysed by uroporphyrinogen decarboxylase: hemE.
- Protoporphyrin <=> Magnesium protoporphyrin. ATP + Protoporphyrin + Magnesium cation + H2O <=> ADP + Orthophosphate + Magnesium protoporphyrin + 2 H+ (R03877, EC 6.6.1.1). Catalysed by magnesium chelatase subunit D: B446_09615.
- Heme <=> Heme O. Heme + H2O + trans,trans-Farnesyl diphosphate <=> Heme O + Diphosphate (R07411, EC 2.5.1.141). Catalysed by heme o synthase: B446_10040.
- Heme O <=> Heme A. Heme O + H2O + 2 Acceptor <=> Heme A + 2 Reduced acceptor (R07412, EC 1.17.99.9). Catalysed by heme a synthase: B446_10020.
- Heme <=> Biliverdin. Heme + 6 Reduced ferredoxin + 3 Oxygen + 6 H+ <=> Biliverdin + Fe2+ + CO + 6 Oxidized ferredoxin + 3 H2O (R11579, EC 1.14.15.20). Catalysed by heme oxygenase (biliverdin-producing, ferredoxin): B446_11920.
- Hydroxyproline <=> L-1-Pyrroline-3-hydroxy-5-carboxylate. Hydroxyproline + NAD+ <=> L-1-Pyrroline-3-hydroxy-5-carboxylate + NADH + H+ (R03291, EC 1.5.1.2). Catalysed by pyrroline-5-carboxylate reductase: B446_20965.
- Hydroxyproline <=> L-1-Pyrroline-3-hydroxy-5-carboxylate. Hydroxyproline + NADP+ <=> L-1-Pyrroline-3-hydroxy-5-carboxylate + NADPH + H+ (R03293, EC 1.5.1.2). Catalysed by pyrroline-5-carboxylate reductase: B446_20965.
- L-Proline <=> D-Proline (R01255, EC 5.1.1.4). Catalysed by proline racemase: B446_31210.
- alpha-D-Ribose 1-phosphate <=> D-Ribose 5-phosphate (R01057, EC 5.4.2.2). Catalysed by phosphoglucomutase: B446_03740.
- UMP <=> UTP. UTP + H2O <=> UMP + Diphosphate (R00662, EC 3.6.1.-). Catalysed by nucleoside triphosphate pyrophosphatase: B446_23095.
- UMP <=> Uridine. UMP + H2O <=> Uridine + Orthophosphate (R00963, EC 3.1.3.5). Catalysed by 5'-nucleotidase: B446_18040; 5'-nucleotidase: B446_14945.
- UMP <=> Uracil. UMP + Diphosphate <=> Uracil + 5-Phospho-alpha-D-ribose 1-diphosphate (R00966, EC 2.4.2.9). Catalysed by uracil phosphoribosyltransferase: upp (B446_18510); pyrimidine operon attenuation protein / uracil phosphoribosyltransferase: B446_07685.
- UMP <=> Uridine. UTP + Uridine <=> UDP + UMP (R00967). Catalysed by uridine kinase: B446_01810, B446_33480.
- UMP <=> Uridine. GTP + Uridine <=> GDP + UMP (R00968, EC 2.7.1.48). Catalysed by uridine kinase: B446_01810, B446_33480.
- UMP <=> Uridine. ITP + Uridine <=> IDP + UMP (R00970). Catalysed by uridine kinase: B446_01810, B446_33480.
- UMP <=> Uridine. dGTP + Uridine <=> dGDP + UMP (R01880). Catalysed by uridine kinase: B446_01810, B446_33480.
- UMP <=> Uridine. dTTP + Uridine <=> dTDP + UMP (R02097). Catalysed by uridine kinase: B446_01810, B446_33480.
- UMP <=> Uridine. dCTP + Uridine <=> dCDP + UMP (R02327). Catalysed by uridine kinase: B446_01810, B446_33480.
- UMP <=> Uridine. dUTP + Uridine <=> dUDP + UMP (R02332). Catalysed by uridine kinase: B446_01810, B446_33480.
- Thiamin diphosphate <=> Thiamin monophosphate. Thiamin diphosphate + H2O <=> Thiamin monophosphate + Orthophosphate (R00615, EC 3.6.1.-). Catalysed by ribosome biogenesis GTPase / thiamine phosphate phosphatase: B446_24555, B446_28885.
- Thiamin diphosphate <=> Thiamin triphosphate. Thiamin diphosphate + ADP <=> Thiamin triphosphate + AMP (R11319, EC 2.7.4.3). Catalysed by adenylate kinase: adk.
- 1-Phosphatidyl-D-myo-inositol <=> Inositol 1-phosphate. 1-Phosphatidyl-D-myo-inositol + H2O <=> Inositol 1-phosphate + 1,2-Diacyl-sn-glycerol (R03332, EC 3.1.4.3). Catalysed by phospholipase C: B446_30530.
- Inositol 1-phosphate <=> myo-Inositol. Inositol 1-phosphate + H2O <=> myo-Inositol + Orthophosphate (R01185, EC 3.1.3.25). Catalysed by myo-inositol-1(or 4)-monophosphatase: B446_05055, B446_27420.
- myo-Inositol <=> 2,4,6/3,5-Pentahydroxycyclohexanone. myo-Inositol + NAD+ <=> 2,4,6/3,5-Pentahydroxycyclohexanone + NADH + H+ (R01183, EC 1.1.1.18). Catalysed by myo-inositol 2-dehydrogenase / D-chiro-inositol 1-dehydrogenase: B446_04665, B446_29330, B446_31165.
- 2,4,6/3,5-Pentahydroxycyclohexanone <=> 3D-3,5/4-Trihydroxycyclohexane-1,2-dione. 2,4,6/3,5-Pentahydroxycyclohexanone <=> 3D-3,5/4-Trihydroxycyclohexane-1,2-dione + H2O (R02782, EC 4.2.1.44). Catalysed by inosose dehydratase: B446_14460.
- 3D-3,5/4-Trihydroxycyclohexane-1,2-dione <=> 5-Deoxy-D-glucuronate. 3D-3,5/4-Trihydroxycyclohexane-1,2-dione + H2O <=> 5-Deoxy-D-glucuronate (R08603, EC 3.7.1.22). Catalysed by 3D-(3,5/4)-trihydroxycyclohexane-1,2-dione acylhydrolase (decyclizing): B446_14440.
- 5-Deoxy-D-glucuronate <=> 2-Deoxy-5-keto-D-gluconic acid (R08503, EC 5.3.1.30). Catalysed by 5-deoxy-glucuronate isomerase: B446_14445.
- 1-Phosphatidyl-D-myo-inositol <=> Phosphatidyl-myo-inositol monomannoside. GDP-D-mannose + 1-Phosphatidyl-D-myo-inositol <=> GDP + Phosphatidyl-myo-inositol monomannoside (R12038, EC 2.4.1.345). Catalysed by phosphatidyl-myo-inositol alpha-mannosyltransferase: B446_07865.
- Phosphatidyl-myo-inositol monomannoside <=> Triacylated phosphatidyl-myo-inositol monomannoside. Acyl-CoA + Phosphatidyl-myo-inositol monomannoside <=> CoA + Triacylated phosphatidyl-myo-inositol monomannoside (R12039, EC 2.3.1.265). Catalysed by phosphatidylinositol dimannoside acyltransferase: B446_07870.
- Triacylated phosphatidyl-myo-inositol monomannoside <=> Triacylated phosphatidyl-myo-inositol dimannoside. GDP-D-mannose + Triacylated phosphatidyl-myo-inositol monomannoside <=> GDP + Triacylated phosphatidyl-myo-inositol dimannoside (R12041, EC 2.4.1.346). Catalysed by phosphatidyl-myo-inositol dimannoside synthase: B446_11185.
- Phosphatidyl-myo-inositol monomannoside <=> Phosphatidyl-myo-inositol dimannoside. GDP-D-mannose + Phosphatidyl-myo-inositol monomannoside <=> GDP + Phosphatidyl-myo-inositol dimannoside (R12040, EC 2.4.1.346). Catalysed by phosphatidyl-myo-inositol dimannoside synthase: B446_11185.
- Phosphatidyl-myo-inositol dimannoside <=> Triacylated phosphatidyl-myo-inositol dimannoside. Acyl-CoA + Phosphatidyl-myo-inositol dimannoside <=> CoA + Triacylated phosphatidyl-myo-inositol dimannoside (R12042, EC 2.3.1.265). Catalysed by phosphatidylinositol dimannoside acyltransferase: B446_07870.
- Menaquinone <=> Menaquinol. Menaquinone + H+ + NADH <=> Menaquinol + NAD+ (R02964, EC 1.6.5.2). Catalysed by NAD(P)H dehydrogenase (quinone): B446_26200; NAD(P)H dehydrogenase (quinone): B446_21635.
- 2-Polyprenyl-6-methoxy-1,4-benzoquinone <=> 2-Polyprenyl-3-methyl-6-methoxy-1,4-benzoquinone. 2-Polyprenyl-6-methoxy-1,4-benzoquinone + S-Adenosyl-L-methionine <=> 2-Polyprenyl-3-methyl-6-methoxy-1,4-benzoquinone + S-Adenosyl-L-homocysteine (R08774). Catalysed by demethylmenaquinone methyltransferase / 2-methoxy-6-polyprenyl-1,4-benzoquinol methylase: ubiE.
- Links Ubiquinol and Ubiquinone. 2 Ubiquinol + Oxygen + 4 H+ <=> 2 Ubiquinone + 2 H2O + 4 H+ (R11325, EC 7.1.1.7). Catalysed by cytochrome bd ubiquinol oxidase subunit I: B446_18880, B446_21215, B446_31560; cytochrome bd ubiquinol oxidase subunit II: B446_18875, B446_21220, B446_31565.
- L-Homocysteine <=> L-Methionine. S-Methyl-L-methionine + L-Homocysteine <=> 2 L-Methionine (R11063, EC 2.1.1.10). Catalysed by homocysteine S-methyltransferase: mmuM (B446_28825).
- meso-2,6-Diaminoheptanedioate <=> UDP-N-acetylmuramoyl-L-alanyl-gamma-D-glutamyl-meso-2,6-diaminopimelate. ATP + UDP-N-acetylmuramoyl-L-alanyl-D-glutamate + meso-2,6-Diaminoheptanedioate <=> ADP + Orthophosphate + UDP-N-acetylmuramoyl-L-alanyl-gamma-D-glutamyl-meso-2,6-diaminopimelate (R02788, EC 6.3.2.13). Catalysed by UDP-N-acetylmuramoyl-L-alanyl-D-glutamate--2,6-diaminopimelate ligase: murE (B446_10955).
- UDP-N-acetylmuramoyl-L-alanyl-gamma-D-glutamyl-meso-2,6-diaminopimelate <=> UDP-N-acetylmuramoyl-L-alanyl-D-glutamyl-6-carboxy-L-lysyl-D-alanyl-D-alanine. ATP + UDP-N-acetylmuramoyl-L-alanyl-gamma-D-glutamyl-meso-2,6-diaminopimelate + D-Alanyl-D-alanine <=> ADP + Orthophosphate + UDP-N-acetylmuramoyl-L-alanyl-D-glutamyl-6-carboxy-L-lysyl-D-alanyl-D-alanine (R04617, EC 6.3.2.10). Catalysed by UDP-N-acetylmuramoyl-tripeptide--D-alanyl-D-alanine ligase: B446_10950.
- UDP-N-acetylmuramoyl-L-alanyl-D-glutamyl-6-carboxy-L-lysyl-D-alanyl-D-alanine <=> Undecaprenyl-diphospho-N-acetylmuramoyl-L-alanyl-D-glutamyl-meso-2,6-diaminopimeloyl-D-alanyl-D-alanine. UDP-N-acetylmuramoyl-L-alanyl-D-glutamyl-6-carboxy-L-lysyl-D-alanyl-D-alanine + di-trans,poly-cis-Undecaprenyl phosphate <=> UMP + Undecaprenyl-diphospho-N-acetylmuramoyl-L-alanyl-D-glutamyl-meso-2,6-diaminopimeloyl-D-alanyl-D-alanine (R05630, EC 2.7.8.13). Catalysed by phospho-N-acetylmuramoyl-pentapeptide-transferase: mraY (B446_10945).
- Undecaprenyl-diphospho-N-acetylmuramoyl-L-alanyl-D-glutamyl-meso-2,6-diaminopimeloyl-D-alanyl-D-alanine <=> Undecaprenyl-diphospho-N-acetylmuramoyl-(N-acetylglucosamine)-L-alanyl-D-glutamyl-meso-2,6-diaminopimeloyl-D-alanyl-D-alanine. Undecaprenyl-diphospho-N-acetylmuramoyl-L-alanyl-D-glutamyl-meso-2,6-diaminopimeloyl-D-alanyl-D-alanine + UDP-N-acetyl-alpha-D-glucosamine <=> Undecaprenyl-diphospho-N-acetylmuramoyl-(N-acetylglucosamine)-L-alanyl-D-glutamyl-meso-2,6-diaminopimeloyl-D-alanyl-D-alanine + UDP (R05032, EC 2.4.1.227). Catalysed by UDP-N-acetylglucosamine--N-acetylmuramyl-(pentapeptide) pyrophosphoryl-undecaprenol N-acetylglucosamine transferase: murG (B446_10930).
- Sucrose <=> D-Glucose + D-Fructose. Sucrose + H2O <=> D-Fructose + D-Glucose (R00801, EC 3.2.1.20). Catalysed by alpha-glucosidase: B446_07180, B446_10085, B446_11685, B446_19670, B446_30520.
- alpha,alpha-Trehalose <=> D-Glucose. alpha,alpha-Trehalose + Orthophosphate <=> D-Glucose + beta-D-Glucose 1-phosphate (R02727, EC 2.4.1.64). Catalysed by alpha,alpha-trehalose phosphorylase: B446_01850, B446_33440.
- UDP-glucose <=> alpha,alpha'-Trehalose 6-phosphate. UDP-glucose + alpha-D-Glucose 6-phosphate <=> UDP + alpha,alpha'-Trehalose 6-phosphate (R02737, EC 2.4.1.15). Catalysed by trehalose 6-phosphate synthase: B446_17505.
- alpha,alpha'-Trehalose 6-phosphate <=> alpha,alpha-Trehalose. alpha,alpha'-Trehalose 6-phosphate + H2O <=> alpha,alpha-Trehalose + Orthophosphate (R02778, EC 3.1.3.12). Catalysed by trehalose 6-phosphate phosphatase: B446_17510.
- Cellulose <=> Cellobiose. Cellulose + H2O <=> Cellulose + Cellobiose (R02886, EC 3.2.1.91). Catalysed by cellulose 1,4-beta-cellobiosidase: B446_30105.
- Cellobiose <=> D-Glucose. Cellobiose + H2O <=> 2 D-Glucose (R00306, EC 3.2.1.21). Catalysed by beta-glucosidase: B446_12495, B446_25960; beta-glucosidase: B446_13055, B446_14765, B446_30230.
- Cellulose <=> Cellodextrin. Cellulose + H2O <=> Cellulose + Cellodextrin (R11307, EC 3.2.1.4). Catalysed by endoglucanase: B446_30100.
- Cellodextrin <=> Cellobiose. Cellodextrin + (n-2) H2O <=> (n-2) D-Glucose + Cellobiose (R02887, EC 3.2.1.21). Catalysed by beta-glucosidase: B446_12495, B446_25960; beta-glucosidase: B446_13055, B446_14765, B446_30230.
- Cellodextrin <=> Cellobiose (R11308, EC 3.2.1.4, 3.2.1.91). Catalysed by endoglucanase: B446_30100; cellulose 1,4-beta-cellobiosidase: B446_30105.
- beta-D-Glucoside <=> D-Glucose. beta-D-Glucoside + H2O <=> D-Glucose + ROH (R03527, EC 3.2.1.21). Catalysed by beta-glucosidase: B446_12495, B446_25960; beta-glucosidase: B446_13055, B446_14765, B446_30230.
- D-Glucuronolactone <=> D-Glucarate. D-Glucuronolactone + NAD+ + 2 H2O <=> D-Glucarate + NADH + H+ (R02957, EC 1.2.1.3). Catalysed by aldehyde dehydrogenase (NAD+): B446_08860, B446_12175, B446_20630, B446_23045.
- D-Glucarate <=> 5-Dehydro-4-deoxy-D-glucarate. D-Glucarate <=> 5-Dehydro-4-deoxy-D-glucarate + H2O (R02752, EC 4.2.1.40). Catalysed by glucarate dehydratase: B446_13140.
- 5-Dehydro-4-deoxy-D-glucarate <=> 2,5-Dioxopentanoate. 5-Dehydro-4-deoxy-D-glucarate <=> 2,5-Dioxopentanoate + H2O + CO2 (R02279, EC 4.2.1.41). Catalysed by 5-dehydro-4-deoxyglucarate dehydratase: B446_09810, B446_13145.
- D-Glucarate <=> 2-Dehydro-3-deoxy-D-glucarate. D-Glucarate <=> 2-Dehydro-3-deoxy-D-glucarate + H2O (R08056, EC 4.2.1.40). Catalysed by glucarate dehydratase: B446_13140.
- L-Xylulose <=> L-Xylulose 1-phosphate. ATP + L-Xylulose <=> ADP + L-Xylulose 1-phosphate (R01902, EC 2.7.1.5). Catalysed by rhamnulokinase: B446_32255.
- O-Succinyl-L-homoserine <=> 2-Oxobutanoate. O-Succinyl-L-homoserine + H2O <=> 2-Oxobutanoate + Succinate + Ammonia (R00999, EC 2.5.1.48). Catalysed by cystathionine gamma-synthase: B446_23210.
- O-Succinyl-L-homoserine <=> L-Homocysteine. O-Succinyl-L-homoserine + Hydrogen sulfide <=> L-Homocysteine + Succinate (R01288, EC 2.5.1.48). Catalysed by cystathionine gamma-synthase: B446_23210.
